Path2Models BMID000000141511: Nicotinate and nicotinamide metabolism
Organism: Lactococcus lactis subsp. cremoris (strain MG1363)
11 reactions and 8 genes.
The model assigns no subsystems; reactions are grouped by the KEGG pathway of their KEGG reaction, so a group may be only a fragment of its pathway. Arrows are two-way because the pipeline did not curate directions.

1. Nicotinate D-ribonucleoside:orthophosphate ribosyltransferase (MNXR3856_i), EC 2.4.2.1
   H(+) + nicotinate + alpha-D-ribose 1-phosphate(2-) ⇌ beta-D-ribosylnicotinate + phosphate  (intracellular)
   Genes: llmg_1599
   KEGG R02295

2. Nicotinate D-ribonucleotide phosphohydrolase (MNXR3870_i), EC 3.1.3.5
   nicotinate beta-D-ribonucleotide + H2O ⇌ beta-D-ribosylnicotinate + phosphate  (intracellular)
   Genes: llmg_0192 or llmg_1479
   KEGG R03346

3. Nicotinate D-ribonucleotide:diphosphate phosphoribosyltransferase (MNXR55749_i), EC 2.4.2.11
   H(+) + nicotinate + 5-phosphoribosyl diphosphate ⇌ diphosphate(3-) + nicotinate beta-D-ribonucleotide  (intracellular)
   Genes: llmg_1472
   KEGG R01724

4. ATP:nicotinamide-nucleotide adenylyltransferase (MNXR3836_i), EC 2.7.7.1, 2.7.7.18
   H(+) + nicotinate beta-D-ribonucleotide + ATP ⇌ diphosphate(3-) + deamido-NAD(2-)  (intracellular)
   Genes: llmg_0236 or llmg_1473
   KEGG R03005

5. deamido-NAD+:ammonia ligase (AMP-forming) (MNXR3769_i), EC 6.3.1.5, 6.3.5.1
   H(+) + diphosphate(3-) + AMP + NAD(+) ⇌ NH4(+) + ATP + deamido-NAD(2-)  (intracellular)
   Genes: llmg_1470
   KEGG R00189

6. Deamido-NAD+:L-glutamine amido-ligase (AMP-forming) (MNXR33034_i), EC 6.3.1.5, 6.3.5.1
   H2O + ATP + deamido-NAD(2-) + L-glutamine zwitterion ⇌ H(+) + diphosphate(3-) + AMP + NAD(+) + L-glutamate  (intracellular)
   Genes: llmg_1470
   KEGG R00257

7. ATP:nicotinamide-nucleotide adenylyltransferase (MNXR3827_i), EC 2.7.7.1, 2.7.7.18
   H(+) + ATP + beta-nicotinamide D-ribonucleotide ⇌ diphosphate(3-) + NAD(+)  (intracellular)
   Genes: llmg_0236 or llmg_1473
   KEGG R00137

8. ATP:NAD+ 2'-phosphotransferase (MNXR3759_i), EC 2.7.1.23
   H(+) + NADP(+) + ADP ⇌ ATP + NAD(+)  (intracellular)
   Genes: llmg_0383
   KEGG R00104

9. NADPH:NAD+ oxidoreductase (MNXR3771_i), EC 1.6.1.1, 1.6.1.2
   NADPH + NAD(+) ⇌ NADH(2-) + NADP(+)  (intracellular)
   Genes: llmg_0383
   KEGG R00112

10. Nicotinamide ribonucleotide phosphohydrolase (MNXR15016_i), EC 3.1.3.5
   H2O + beta-nicotinamide D-ribonucleotide ⇌ beta-nicotinamide D-riboside + phosphate  (intracellular)
   Genes: llmg_0192 or llmg_1479
   KEGG R02323

11. N-Ribosylnicotinamide:orthophosphate ribosyltransferase (MNXR4360_i), EC 2.4.2.1
   H(+) + nicotinamide + alpha-D-ribose 1-phosphate(2-) ⇌ beta-nicotinamide D-riboside + phosphate  (intracellular)
   Genes: llmg_1599
   KEGG R02294

Genes: llmg_0192, llmg_1479, llmg_1599, llmg_0236, llmg_1473, llmg_1470, llmg_1472, llmg_0383